One subsystem of AGORA2 Escherichia coli B7A, a genome-scale metabolic model of Escherichia coli B7A, version 2.01: 11 reactions and 19 genes.

reaction | equation | compartment | EC | gene rule | PMID
S-Alkyl-L-cysteine S-oxide alkyl-sulfenate-lyase | S-Alkyl-L-cysteine S-oxide ⇌ 2-aminoacrylic acid + Alkyl sulfenate | cytosol | - | WP_001295517.1 or L960_RS19370 | -
thiol-containing-reductant:hydroperoxide oxidoreductase | 2 Aryl thiol + Hydroperoxide ⇌ H2O + alcohol + Oxidized thiol-containing reductant (R-S-S-R) | cytosol | - | WP_001068682.1 | -
S-Methyl-3-phospho-1-thio-D-glycerate phosphohydrolase | H2O + S-Methyl-3-phospho-1-thio-D-glycerate ⇌ H+ + S-Methyl-1-thio-D-glycerate + phosphate | cytosol | - | WP_001031729.1 or L960_RS17530 | -
Sulfoacetaldehyde acetyltransferase | phosphate + Sulfoacetaldehyde → Acetyl phosphate + H+ + Sulfite | cytosol | 2.3.3.15 | WP_001285909.1 or L960_RS10160 | -
sulfite reductase (NADPH2) | 3 H2O + Hydrogen sulfide + 3 NADP+ ⇌ 5 H+ + 3 NADPH + Sulfite | cytosol | 1.8.2.2 | L960_RS20945 and L960_RS20940 | -
Thiosulfate Sulfurtransferase | hydrogen cyanide + thiosulfate(2-) ⇌ H+ + Sulfite + thiocyanate | cytosol | 2.8.1.1 | L960_RS17320 | -
Thiosulfate thiol sulfurtransferase | 2 Reduced glutathione + thiosulfate(2-) ⇌ Oxidized glutathione + Hydrogen sulfide + Sulfite | cytosol | - | WP_000144575.1 | -
Sulfate adenyltransferase | ATP + GTP + H2O + sulfate → 5-adenylyl sulfate(2-) + GDP + phosphate + Diphosphate | cytosol | 2.7.7.4 | L960_RS21010 and (L960_RS21005 or WP_000372108.1) | -
Taurine dioxygenase | 2-Oxoglutarate + O2 + Taurine → Aminoacetaldehyde + CO2 + H+ + Sulfite + Succinate | cytosol | 1.14.11.17 | L960_RS10005 | -
FMN-dependent monooxygenase taurine | Reduced FMN + O2 + Taurine → Aminoacetaldehyde + FMN + H2O + H+ + Sulfite | cytosol | - | WP_000055996.1 or L960_RS00310 | -
Thioredoxin reductase (EC 1.8.1.9) | H+ + NADPH + Oxidized thioredoxin ⇌ NADP+ + Reduced thioredoxin | cytosol | 1.8.1.9 | L960_RS07165 or WP_000537418.1 | -

Genes: WP_001295517.1, L960_RS19370, WP_001068682.1, WP_001031729.1, L960_RS17530, WP_001285909.1, L960_RS10160, L960_RS21010, L960_RS21005, WP_000372108.1, L960_RS20945, L960_RS20940, L960_RS10005, WP_000055996.1, L960_RS00310, L960_RS17320, L960_RS07165, WP_000537418.1, WP_000144575.1

Subsystem: Sulfur metabolism